AGORA2 Staphylococcus aureus subsp aureus E1410: Transport, extracellular (part 1 of 2)
Organism: Staphylococcus aureus subsp aureus E1410
185 reactions and 143 genes.

1. 2-Oxobutanoate transport via proton symport, reversible (2OBUTt2r)
   2-Oxobutanoate [extracellular space] + H+ [extracellular space] <=> 2-Oxobutanoate [cytosol] + H+ [cytosol]

2. Acetaldehyde Reversible Transport (ACALDt)
   Acetaldehyde [extracellular space] <=> Acetaldehyde [cytosol]

3. N-Acetyl-D-glucosamine transport via PEP:Pyr PTS (ACGApts), EC 2.7.1.69
   N-acetyl-D-glucosamine [extracellular space] + Phosphoenolpyruvate [cytosol] => N-acetyl-D-glucosamine 6-phosphate(2-) [cytosol] + Pyruvate [cytosol]
   Genes: unknown gene and SADG_RS12025 and (SADG_RS15390 or SADG_RS08180) and (SADG_RS08180 or SADG_RS15390)

4. N-acetylneuraminic acid uptake via ABC transporter (ACNAMabc)
   N-acetylneuraminate [extracellular space] + ATP [cytosol] + H2O [cytosol] => N-acetylneuraminate [cytosol] + ADP [cytosol] + H+ [cytosol] + phosphate [cytosol]

5. R acetoin diffusion (ACTNdiff)
   (R)-Acetoin [extracellular space] <=> (R)-Acetoin [cytosol]

6. acetate transporter (ACtr)
   Acetate [extracellular space] <=> Acetate [cytosol]

7. Adenosine Transport Cnt3 (ADNCNT3tc)
   Adenosine [extracellular space] + H+ [extracellular space] <=> Adenosine [cytosol] + H+ [cytosol]
   Genes: SADG_RS09580

8. 2-oxoglutarate reversible transport via symport (AKGt2r)
   2-Oxoglutarate [extracellular space] + H+ [extracellular space] <=> 2-Oxoglutarate [cytosol] + H+ [cytosol]
   Genes: SADG_RS07080

9. L-alanyl-L-aspartate transport via ABC system (ALAASPabc)
   L-alanyl-L-aspartate [extracellular space] + ATP [cytosol] + H2O [cytosol] => ADP [cytosol] + L-alanyl-L-aspartate [cytosol] + H+ [cytosol] + phosphate [cytosol]
   Genes: SADG_RS11555 or (SADG_RS11565 or SADG_RS11530) or (SADG_RS11550 or SADG_RS11535) or SADG_RS06020 or (SADG_RS11545 or SADG_RS08035 or SADG_RS0103815)

10. L-alanyl-L-glutamine transport via ABC system (ALAGLNabc)
   L-alanyl-L-glutamine [extracellular space] + ATP [cytosol] + H2O [cytosol] => ADP [cytosol] + L-alanyl-L-glutamine [cytosol] + H+ [cytosol] + phosphate [cytosol]
   Genes: SADG_RS11555 or (SADG_RS11530 or SADG_RS11565) or (SADG_RS11550 or SADG_RS11535) or SADG_RS06020 or (SADG_RS11545 or SADG_RS0103815 or SADG_RS08035)

11. L-alanyl-L-glutamate transport via ABC system (ALAGLUabc)
   L-alanyl-L-glutamate [extracellular space] + ATP [cytosol] + H2O [cytosol] => ADP [cytosol] + L-alanyl-L-glutamate [cytosol] + H+ [cytosol] + phosphate [cytosol]
   Genes: SADG_RS11555 or (SADG_RS11530 or SADG_RS11565) or (SADG_RS11550 or SADG_RS11535) or SADG_RS06020 or (SADG_RS11545 or SADG_RS0103815 or SADG_RS08035)

12. L-alanylglycine transport via ABC system (ALAGLYabc)
   L-alanylglycine [extracellular space] + ATP [cytosol] + H2O [cytosol] => ADP [cytosol] + L-alanylglycine [cytosol] + H+ [cytosol] + phosphate [cytosol]
   Genes: SADG_RS11555 or (SADG_RS11565 or SADG_RS11530) or (SADG_RS11550 or SADG_RS11535) or SADG_RS06020 or (SADG_RS0103815 or SADG_RS08035 or SADG_RS11545)

13. L-alanyl-L-histidine transport via ABC system (ALAHISabc)
   L-alanyl-L-histidine [extracellular space] + ATP [cytosol] + H2O [cytosol] => ADP [cytosol] + L-alanyl-L-histidine [cytosol] + H+ [cytosol] + phosphate [cytosol]
   Genes: SADG_RS11555 or (SADG_RS11530 or SADG_RS11565) or (SADG_RS11550 or SADG_RS11535) or SADG_RS06020 or (SADG_RS08035 or SADG_RS0103815 or SADG_RS11545)

14. L-alanyl-L-leucine transport via ABC system (ALALEUabc)
   L-alanyl-L-leucine [extracellular space] + ATP [cytosol] + H2O [cytosol] => ADP [cytosol] + L-alanyl-L-leucine [cytosol] + H+ [cytosol] + phosphate [cytosol]
   Genes: SADG_RS11555 or (SADG_RS11530 or SADG_RS11565) or (SADG_RS11535 or SADG_RS11550) or SADG_RS06020 or (SADG_RS11545 or SADG_RS0103815 or SADG_RS08035)

15. Transport of Alanine via Pat4 (ALAPAT4te)
   L-alanine [extracellular space] <=> L-alanine [cytosol]
   Genes: 585153.3.717.peg or 585153.3.1969.peg

16. L-alanyl-L-threonine transport via ABC system (ALATHRabc)
   L-alanyl-L-threonine [extracellular space] + ATP [cytosol] + H2O [cytosol] => ADP [cytosol] + L-alanyl-L-threonine [cytosol] + H+ [cytosol] + phosphate [cytosol]
   Genes: SADG_RS11555 or (SADG_RS11530 or SADG_RS11565) or (SADG_RS11535 or SADG_RS11550) or SADG_RS06020 or (SADG_RS0103815 or SADG_RS08035 or SADG_RS11545)

17. L-alanine transport in via proton symport (ALAt2)
   L-alanine [extracellular space] + H+ [extracellular space] => L-alanine [cytosol] + H+ [cytosol]
   Genes: SADG_RS13670

18. Alanine-Sodium Symporter (ALAt4)
   L-alanine [extracellular space] + Sodium [extracellular space] => L-alanine [cytosol] + Sodium [cytosol]
   Genes: SADG_RS11675

19. arbutin transport via PEP:Pyr PTS (ARBTpts)
   Arbutin [extracellular space] + Phosphoenolpyruvate [cytosol] => Arbutin 6-phosphate [cytosol] + Pyruvate [cytosol]
   Genes: unknown genes and SADG_RS12025 and unknown genes

20. L-arabinose transport via ABC system (ARBabc), EC 3.6.3.17
   L-arabinose [extracellular space] + ATP [cytosol] + H2O [cytosol] => ADP [cytosol] + L-arabinose [cytosol] + H+ [cytosol] + phosphate [cytosol]
   Genes: SADG_RS07915

21. arsenobetaine transport in via ABC system (ARSENBabc)
   Arsenobetaine [extracellular space] + ATP [cytosol] + H2O [cytosol] => ADP [cytosol] + Arsenobetaine [cytosol] + H+ [cytosol] + phosphate [cytosol]
   Genes: unknown genes and SADG_RS10575

22. arsenobetaine transport in via proton symport (ARSENBt2)
   Arsenobetaine [extracellular space] + H+ [extracellular space] <=> Arsenobetaine [cytosol] + H+ [cytosol]
   Genes: SADG_RS04680 or SADG_RS13635

23. arsenite transport via diffusion (ASO3t)
   arsenite [extracellular space] <=> arsenite [cytosol]
   Genes: SADG_RS16270 or SADG_RS15610

24. Arsenate transport via permease (ASO4t)
   arsenate [extracellular space] <=> arsenate [cytosol]
   Genes: SADG_RS15610 or SADG_RS16270

25. L-aspartate transport via ABC system (ASPabc), EC 3.6.3.21
   L-aspartate [extracellular space] + ATP [cytosol] + H2O [cytosol] => ADP [cytosol] + L-aspartate [cytosol] + H+ [cytosol] + phosphate [cytosol]
   Genes: unknown genes and SADG_RS13795

26. L-aspartate reversible transport via proton symport (ASPt2r)
   L-aspartate [extracellular space] + H+ [extracellular space] <=> L-aspartate [cytosol] + H+ [cytosol]
   Genes: SADG_RS05615

27. Biotin transport via ABC system (BTNabc)
   ATP [cytosol] + Biotin [extracellular space] + H2O [cytosol] => ADP [cytosol] + Biotin [cytosol] + H+ [cytosol] + phosphate [cytosol]

28. Benzamide transport via proton symport (BZAMt2r)
   Benzamide [extracellular space] + H+ [extracellular space] <=> Benzamide [cytosol] + H+ [cytosol]

29. beta-glucuronidase reaction product export Benzoate (BZte)
   benzoate [cytosol] => benzoate [extracellular space]

30. Calcium transport via proton antiport, irreversible (CAt4i)
   calcium(2+) [extracellular space] + H+ [cytosol] => calcium(2+) [cytosol] + H+ [extracellular space]

31. cadmium transport out via ABC system (CD2abc1), EC 3.6.3.3, 3.6.3.46
   ATP [cytosol] + Cadmium [cytosol] + H2O [cytosol] => ADP [cytosol] + Cadmium [extracellular space] + H+ [cytosol] + phosphate [cytosol]
   Genes: SADG_RS06425

32. L-cysteinylglycine transport via ABC system (CGLYabc)
   ATP [cytosol] + L-cysteinylglycine [extracellular space] + H2O [cytosol] => ADP [cytosol] + L-cysteinylglycine [cytosol] + H+ [cytosol] + phosphate [cytosol]
   Genes: SADG_RS11555 or (SADG_RS11530 or SADG_RS11565) or (SADG_RS11550 or SADG_RS11535) or SADG_RS06020 or (SADG_RS11545 or SADG_RS0103815 or SADG_RS08035)

33. choline transport via ABC system (CHLabc)
   ATP [cytosol] + Choline [extracellular space] + H2O [cytosol] => ADP [cytosol] + Choline [cytosol] + H+ [cytosol] + phosphate [cytosol]
   Genes: (SADG_RS05920 and SADG_RS05915 and SADG_RS05925 and SADG_RS05930) or SADG_RS10580

34. choline transport via proton symport, reversible (CHLt2r)
   Choline [extracellular space] + H+ [extracellular space] <=> Choline [cytosol] + H+ [cytosol]
   Genes: SADG_RS06685

35. Choline ABC transport (CHOLabc)
   ATP [cytosol] + Choline sulfate [extracellular space] + H2O [cytosol] => ADP [cytosol] + Choline sulfate [cytosol] + H+ [cytosol] + phosphate [cytosol]
   Genes: SADG_RS05915 and SADG_RS05920 and SADG_RS05925 and SADG_RS05930

36. CO2 Transporter via Diffusion (CO2t)
   CO2 [extracellular space] <=> CO2 [cytosol]

37. cobalt transport in/out via permease (no H+) (COBALTt5)
   Co2+ [cytosol] <=> Co2+ [extracellular space]
   Genes: SADG_RS05585 or SADG_RS05420

38. L-carnitine transport via ABC system (CRNabc)
   ATP [cytosol] + L-Carnitine [extracellular space] + H2O [cytosol] => ADP [cytosol] + L-Carnitine [cytosol] + H+ [cytosol] + phosphate [cytosol]
   Genes: SADG_RS05930 and SADG_RS05925 and SADG_RS05915 and SADG_RS05920

39. Crotono-betaine ABC transport (CTBTabc)
   ATP [cytosol] + crotonobetaine [extracellular space] + H2O [cytosol] => ADP [cytosol] + crotonobetaine [cytosol] + H+ [cytosol] + phosphate [cytosol]
   Genes: unknown gene and SADG_RS10575 and unknown gene

40. L-cysteine reversible transport via proton symport (CYSt2r)
   L-cysteine [extracellular space] + H+ [extracellular space] <=> L-cysteine [cytosol] + H+ [cytosol]

41. cytidine transport in via proton symport (CYTDt2)
   Cytidine [extracellular space] + H+ [extracellular space] => Cytidine [cytosol] + H+ [cytosol]
   Genes: SADG_RS09580

42. Cytidine Transport in via Sodium Symport (CYTDt4)
   Cytidine [extracellular space] + Sodium [extracellular space] => Cytidine [cytosol] + Sodium [cytosol]
   Genes: SADG_RS08435

43. diacetyl transport out via proton antiport (DACTt3)
   Diacetyl [cytosol] + H+ [extracellular space] => Diacetyl [extracellular space] + H+ [cytosol]

44. deoxyadenosine transport in via proton symport reversible (DADNt2r)
   2-deoxyadenosine [extracellular space] + H+ [extracellular space] <=> 2-deoxyadenosine [cytosol] + H+ [cytosol]
   Genes: unknown gene and SADG_RS09580

45. D-Alanine Transport via Proton Symport (DALAt2r)
   D-alanine [extracellular space] + H+ [extracellular space] <=> D-alanine [cytosol] + H+ [cytosol]
   Genes: (SADG_RS15255 or SADG_RS05880) or SADG_RS13670 or ((SADG_RS05880 or SADG_RS15255) and unknown gene)

46. deoxycytidine transport in via proton symport reversible (DCYTt2r)
   Deoxycytidine [extracellular space] + H+ [extracellular space] <=> Deoxycytidine [cytosol] + H+ [cytosol]
   Genes: SADG_RS09580

47. Gemcitabine (2,2-difluorodeoxycytidine) Purine nucleoside ABC transporter (DFDCYTDabc)
   ATP [cytosol] + Gemcitabine [extracellular space] + H2O [cytosol] => ADP [cytosol] + Gemcitabine [cytosol] + H+ [cytosol] + phosphate [cytosol]

48. 2,2-Difluorodeoxyuridine export (DFDURIte)
   2,2-Difluorodeoxyuridine [cytosol] => 2,2-Difluorodeoxyuridine [extracellular space]

49. deoxyguanosine transport in via proton symport (DGSNt2)
   Deoxyguanosine [extracellular space] + H+ [extracellular space] => Deoxyguanosine [cytosol] + H+ [cytosol]
   Genes: SADG_RS09580

50. deoxyinosine transport in via proton symport (DINSt2)
   Deoxyinosine [extracellular space] + H+ [extracellular space] => Deoxyinosine [cytosol] + H+ [cytosol]
   Genes: SADG_RS09580

51. Deoxyribose transport via ABC system (DRIBabc)
   ATP [cytosol] + 2-deoxy-D-ribose [extracellular space] + H2O [cytosol] => ADP [cytosol] + 2-deoxy-D-ribose [cytosol] + H+ [cytosol] + phosphate [cytosol]
   Genes: unknown genes and SADG_RS08205

52. d_Serine transport via proton symport (DSERt2r)
   H+ [extracellular space] + D-serine [extracellular space] <=> H+ [cytosol] + D-serine [cytosol]
   Genes: SADG_RS15255 or SADG_RS05880

53. deoxyuridine transport in via proton symport (DURIt2)
   Deoxyuridine [extracellular space] + H+ [extracellular space] => Deoxyuridine [cytosol] + H+ [cytosol]
   Genes: SADG_RS09580

54. D-Lactate Transport via Proton Symport (D_LACt2)
   H+ [extracellular space] + D-lactate [extracellular space] <=> H+ [cytosol] + D-lactate [cytosol]

55. ethanol reversible transport via proton symport (ETOHt2r)
   Ethanol [extracellular space] + H+ [extracellular space] <=> Ethanol [cytosol] + H+ [cytosol]

56. Fucose 1-phosphate transport via phosphate antiport (F1PPt)
   L-Fucose 1-phosphate [extracellular space] + 2 phosphate [cytosol] <=> L-Fucose 1-phosphate [cytosol] + 2 phosphate [extracellular space]
   Genes: SADG_RS07955

57. iron (II) transport via ABC system (FE2abc)
   ATP [cytosol] + Fe2+ [extracellular space] + H2O [cytosol] => ADP [cytosol] + Fe2+ [cytosol] + H+ [cytosol] + phosphate [cytosol]
   Genes: SADG_RS06540 or SADG_RS06385

58. iron (III) transport via ABC system (FE3abc), EC 3.6.3.30
   ATP [cytosol] + Fe3+ [extracellular space] + H2O [cytosol] => ADP [cytosol] + Fe3+ [cytosol] + H+ [cytosol] + phosphate [cytosol]

59. iron III transport (FE3t4)
   Fe3+ [extracellular space] => Fe3+ [cytosol]
   Genes: SADG_RS08855 and unknown gene

60. Ferrichrome transport via ABC module (FECRMabc)
   ATP [cytosol] + Ferrichrome [extracellular space] + H2O [cytosol] => ADP [cytosol] + Ferrichrome [cytosol] + H+ [cytosol] + phosphate [cytosol]
   Genes: ((SADG_RS10630 or SADG_RS10635) and SADG_RS10640 and SADG_RS10645) or unknown genes and SADG_RS10205) or (SADG_RS04635 and SADG_RS04630) or (SADG_RS07480 or SADG_RS11815 or SADG_RS04640)

61. iron (III) dicitrate transport via ABC system (FEDCabc)
   ATP [cytosol] + 2 Citrate [extracellular space] + Fe3+ [extracellular space] + H2O [cytosol] => ADP [cytosol] + 2 Citrate [cytosol] + Fe3+ [cytosol] + H+ [cytosol] + phosphate [cytosol]
   Genes: SADG_RS10025

62. formate transport in via proton symport (FORt2r)
   Formate [extracellular space] + H+ [extracellular space] <=> Formate [cytosol] + H+ [cytosol]
   Genes: SADG_RS08395 or SADG_RS05710

63. D-fructose transport via PEP:Pyr PTS (FRUpts)
   D-Fructose [extracellular space] + Phosphoenolpyruvate [cytosol] => D-Fructose 1-phosphate [cytosol] + Pyruvate [cytosol]
   Genes: unknown gene and SADG_RS12025 and SADG_RS10465 and SADG_RS10465 and SADG_RS10465

64. Glucose-6-phosphate transport via phosphate antiport (G6Pt6_2)
   D-Glucose 6-phosphate [extracellular space] + 2 phosphate [cytosol] => D-Glucose 6-phosphate [cytosol] + 2 phosphate [extracellular space]
   Genes: SADG_RS07955

65. Galactitol transport via PEP:Pyr PTS (GALTpts)
   galactitol [extracellular space] + Phosphoenolpyruvate [cytosol] => Galactitol 1-phosphate [cytosol] + Pyruvate [cytosol]
   Genes: SADG_RS08075 and SADG_RS08080 and SADG_RS08085 and unknown gene and SADG_RS12025

66. D-galactose transport via ABC system (GALabc), EC 3.6.3.17
   ATP [cytosol] + D-Galactose [extracellular space] + H2O [cytosol] => ADP [cytosol] + D-Galactose [cytosol] + H+ [cytosol] + phosphate [cytosol]

67. D-glucosamine transport via PEP:Pyr PTS (GAMpts)
   D-Glucosamine [extracellular space] + Phosphoenolpyruvate [cytosol] => D-Glucosamine 6-phosphate [cytosol] + Pyruvate [cytosol]
   Genes: unknown gene and SADG_RS12025

68. gbbtn[c] ABC transport (GBBTNabc)
   ATP [cytosol] + gamma-butyrobetaine [extracellular space] + H2O [cytosol] => ADP [cytosol] + gamma-butyrobetaine [cytosol] + H+ [cytosol] + phosphate [cytosol]
   Genes: unknown genes and SADG_RS10575

69. Glycoaldehydye reversible transport (GCALDt)
   glycolaldehyde [extracellular space] <=> glycolaldehyde [cytosol]

70. D-gluconate transport via proton symport, reversible (GLCNt2r)
   D-gluconate [extracellular space] + H+ [extracellular space] <=> D-gluconate [cytosol] + H+ [cytosol]
   Genes: SADG_RS06155

71. D-glucose transport via ABC system (GLCabc), EC 3.6.3.17
   ATP [cytosol] + D-glucose [extracellular space] + H2O [cytosol] => ADP [cytosol] + D-glucose [cytosol] + H+ [cytosol] + phosphate [cytosol]
   Genes: SADG_RS07915

72. D-glucose transport via PEP:Pyr PTS (GLCpts)
   D-glucose [extracellular space] + Phosphoenolpyruvate [cytosol] => D-Glucose 6-phosphate [cytosol] + Pyruvate [cytosol]
   Genes: ((SADG_RS07845 or SADG_RS06325) and (SADG_RS06325 or SADG_RS07845) and (SADG_RS06325 or SADG_RS13990 or SADG_RS07845)) or ((SADG_RS06325 or SADG_RS07845) and (SADG_RS06325 or SADG_RS07845 or SADG_RS13990) and (SADG_RS07845 or SADG_RS06325) and unknown gene and SADG_RS12025) or (SADG_RS08060 and SADG_RS08060)

73. L-glutamine transport via ABC system (GLNabc), EC 3.6.3.21
   ATP [cytosol] + L-glutamine [extracellular space] + H2O [cytosol] => ADP [cytosol] + L-glutamine [cytosol] + H+ [cytosol] + phosphate [cytosol]
   Genes: 585153.3.1657_25.peg or 585153.3.2140_24.peg

74. L-glutamate transport via ABC system (GLUabc), EC 3.6.3.21
   ATP [cytosol] + L-glutamate [extracellular space] + H2O [cytosol] => ADP [cytosol] + L-glutamate [cytosol] + H+ [cytosol] + phosphate [cytosol]
   Genes: (SADG_RS13795 and unknown genes or SADG_RS16065

75. L-glutamate transport via proton symport, reversible (GLUt2r)
   L-glutamate [extracellular space] + H+ [extracellular space] <=> L-glutamate [cytosol] + H+ [cytosol]
   Genes: SADG_RS05615

76. Glycyl-L-asparagine transport via ABC system (GLYASNabc)
   ATP [cytosol] + Glycyl-L-asparagine [extracellular space] + H2O [cytosol] => ADP [cytosol] + Glycyl-L-asparagine [cytosol] + H+ [cytosol] + phosphate [cytosol]
   Genes: SADG_RS11555 or (SADG_RS11530 or SADG_RS11565) or (SADG_RS11535 or SADG_RS11550) or SADG_RS06020 or (SADG_RS0103815 or SADG_RS08035 or SADG_RS11545)

77. Glycyl-L-aspartate transport via ABC system (GLYASPabc)
   ATP [cytosol] + Glycyl-L-aspartate [extracellular space] + H2O [cytosol] => ADP [cytosol] + Glycyl-L-aspartate [cytosol] + H+ [cytosol] + phosphate [cytosol]
   Genes: SADG_RS11555 or (SADG_RS11565 or SADG_RS11530) or (SADG_RS11550 or SADG_RS11535) or SADG_RS06020 or (SADG_RS11545 or SADG_RS0103815 or SADG_RS08035)

78. Glycine betaine transport via ABC system (GLYBabc)
   ATP [cytosol] + glycine betaine [extracellular space] + H2O [cytosol] => ADP [cytosol] + glycine betaine [cytosol] + H+ [cytosol] + phosphate [cytosol]
   Genes: (SADG_RS10575 and unknown genes or SADG_RS10575

79. Glycine betaine transport via proton symport, reversible (GLYBt2r)
   glycine betaine [extracellular space] + H+ [extracellular space] <=> glycine betaine [cytosol] + H+ [cytosol]
   Genes: SADG_RS04680 or SADG_RS13635

80. glycerol-3-phosphate transport in via proton symport irreversible (GLYC3Pti)
   Glycerol 3-phosphate [extracellular space] + H+ [extracellular space] => Glycerol 3-phosphate [cytosol] + H+ [cytosol]
   Genes: SADG_RS08820

81. Gly-Cys ABC transporter (GLYCYSabc)
   ATP [cytosol] + Gly-Cys [extracellular space] + H2O [cytosol] => ADP [cytosol] + Gly-Cys [cytosol] + H+ [cytosol] + phosphate [cytosol]
   Genes: SADG_RS11555 or (SADG_RS11565 or SADG_RS11530) or (SADG_RS11535 or SADG_RS11550) or SADG_RS06020 or (SADG_RS0103815 or SADG_RS08035 or SADG_RS11545)

82. Glycerol Transport via Channel (GLYCt)
   Glycerol [cytosol] <=> Glycerol [extracellular space]
   Genes: SADG_RS13355

83. Glycyl-L-glutamine transport via ABC system (GLYGLNabc)
   ATP [cytosol] + Glycyl-L-glutamine [extracellular space] + H2O [cytosol] => ADP [cytosol] + Glycyl-L-glutamine [cytosol] + H+ [cytosol] + phosphate [cytosol]
   Genes: SADG_RS11555 or (SADG_RS11530 or SADG_RS11565) or (SADG_RS11550 or SADG_RS11535) or SADG_RS06020 or (SADG_RS11545 or SADG_RS08035 or SADG_RS0103815)

84. Glycyl-L-glutamate transport via ABC system (GLYGLUabc)
   ATP [cytosol] + Glycyl-L-glutamate [extracellular space] + H2O [cytosol] => ADP [cytosol] + Glycyl-L-glutamate [cytosol] + H+ [cytosol] + phosphate [cytosol]
   Genes: SADG_RS11555 or (SADG_RS11565 or SADG_RS11530) or (SADG_RS11535 or SADG_RS11550) or SADG_RS06020 or (SADG_RS11545 or SADG_RS0103815 or SADG_RS08035)

85. Transport of Glycylleucine by the Apical Pept1 Amino Acid Transporters (GLYLEUPEPT1tc)
   Glycylleucine [extracellular space] + H+ [extracellular space] => Glycylleucine [cytosol] + H+ [cytosol]
   Genes: SADG_RS11555 or (SADG_RS11565 or SADG_RS11530) or (SADG_RS11535 or SADG_RS11550) or SADG_RS06020 or (SADG_RS11545 or SADG_RS0103815 or SADG_RS08035)

86. Glycyl-L-methionine transport via ABC system (GLYMETabc)
   ATP [cytosol] + Glycyl-L-methionine [extracellular space] + H2O [cytosol] => ADP [cytosol] + Glycyl-L-methionine [cytosol] + H+ [cytosol] + phosphate [cytosol]
   Genes: SADG_RS11555 or (SADG_RS11530 or SADG_RS11565) or (SADG_RS11535 or SADG_RS11550) or SADG_RS06020 or (SADG_RS11545 or SADG_RS0103815 or SADG_RS08035)

87. Glycyl-L-phenylalanine transport via ABC system (GLYPHEabc)
   ATP [cytosol] + Glycylphenylalanine [extracellular space] + H2O [cytosol] => ADP [cytosol] + Glycylphenylalanine [cytosol] + H+ [cytosol] + phosphate [cytosol]
   Genes: SADG_RS11555 or (SADG_RS11565 or SADG_RS11530) or (SADG_RS11550 or SADG_RS11535) or SADG_RS06020 or (SADG_RS11545 or SADG_RS0103815 or SADG_RS08035)